1717.498 (emmamglass/Bacterial_Pathogens_GENRE_Database), a genome-scale metabolic model of Corynebacterium diphtheriae: subsystems with one or two reactions
The model file names no subsystems; reactions are grouped by the subsystem or pathway that their identifiers have in BiGG, VMH, KEGG or MetaCyc, so a group may be only a fragment of its pathway.
Gene identifiers with a prefix, such as cdr:CDHC03_1205, appear to be sequence matches in KEGG and can belong to other species.

Biosynthesis of ansamycins
- ribose-5-phosphate + Aminofructose 6-phosphate <-> Iminoerythrose 4-phosphate + Sedoheptulose7-phosphate in the cytosol. 1-deoxy-1-imino-D-erythrose 4-phosphate synthase (EC 2.2.1.1), encoded by cdr:CDHC03_1205 or apv:Apar_0129.
- Isobutyryl-CoA + N-desmethyl-4,5-desepoxy-maytansinol <-> N-demethyl--4,5-desepoxy-ansamitocin P-3 + CoA in the cytosol. R09854, encoded by apre:CNX65_16235.

Carbon fixation in photosynthetic organisms
- D-fructose-6-phosphate + Glyceraldehyde3-phosphate <-> D-Erythrose4-phosphate + D-Xylulose5-phosphate in the cytosol. Transketolase, Putative (EC 2.2.1.1), encoded by cdr:CDHC03_1205 or apv:Apar_0129.
- Glycerone-phosphate + D-Erythrose4-phosphate <-> Sedoheptulose 1,7-bisphosphate in the cytosol. Sedoheptulose 1,7-Bisphosphate D-Glyceraldehyde-3-Phosphate-Lyase (EC 4.1.2.-, 4.1.2.13), encoded by cdp:CD241_1985.

pyruvate fermentation to acetate and lactate I
- NAD + CoA + Pyruvate <-> NADH + Acetyl-CoA + CO2 in the cytosol. Pyruvate Dehydrogenase (EC 1.2.1.-, 1.2.1.M10, 1.2.4.1), encoded by cdi:DIP1687 or cdi:DIP0368 or ehr:EHR_12850 or tpe:Tpen_1824 or cthm:CFE_2278.

Lipopolysaccharide biosynthesis
- Lipid A disaccharide + ATP <-> Lipid IV(A) + ADP + H+ in the cytosol. Lipid-A 4'-Kinase (EC 2.7.1.130), encoded by vei:Veis_4893.
- kdo2-lipid iva + Dodecanoyl-ACP <-> Lauroyl-KDO2-lipid IV(A) + ACP in the cytosol. LAUROYLACYLTRAN-RXN (EC 2.3.1.-, 2.3.1.241), encoded by gpi:GPICK_15395.

molybdenum cofactor biosynthesis
- Molybdopterin + ATP <-> 5'-O-{[({[(5aR,8R,9aR)-2-amino-4-oxo-6-sulfanyl-7-sulfido-3,5,5a,8,9a,10-hexahydro-4H-pyrano[3,2-g]pteridin-8-yl]methoxy}phosphinato)oxy]phosphinato}adenosine + PPi in the cytosol. ATP:molybdopterin adenylyltransferase (EC 2.7.7.75), encoded by rpne:NCTC8284_03738 or mhd:Marky_0063 or dgi:Desgi_1200.
- Molybdate + 5'-O-{[({[(5aR,8R,9aR)-2-amino-4-oxo-6-sulfanyl-7-sulfido-3,5,5a,8,9a,10-hexahydro-4H-pyrano[3,2-g]pteridin-8-yl]methoxy}phosphinato)oxy]phosphinato}adenosine + H+ <-> Mo-molybdopterin + H2O + AMP in the cytosol. Adenylyl-Molybdopterin:Molybdate Molybdate Transferase (Amp-Forming) (EC 2.10.1.1), encoded by lxl:KDY119_02433 or iva:Isova_2221 or diz:CT688_01050 or aai:AARI_04680 or cdd:CDCE8392_0457 or cdi:DIP0863.

cyanate degradation
- H2CO3 + H+ <-> H2O + CO2 in the cytosol. Carbonic acid hydro-lyase (EC 4.2.1.1), encoded by cdi:DIP1979 or acta:C1701_21735.

Biosynthesis of unsaturated fatty acids
- 3-Oxostearoyl-CoA + NADPH + H+ <-> 3-Hydroxystearoyl-CoA + NADP in the cytosol. rxn07573 (EC 1.1.1.-), encoded by dwd:DSCW_59070 or fer:FNB15_19360.

superpathway of cytosolic glycolysis (plants), pyruvate dehydrogenase and TCA cycle
- NAD + CoA + 2-Oxoglutarate <-> NADH + CO2 + Succinyl-CoA in the cytosol. 2-Oxoglutarate dehydrogenase complex (EC 1.2.1.M9, 1.2.4.2, 1.8.1.4), encoded by cdip:ERS451417_01663 or cdi:DIP0368 or ehr:EHR_12850 or tpe:Tpen_1824 or cdi:DIP1002 or cthm:CFE_2278.

Ascorbate and aldarate metabolism
- L-Ascorbate + Protein N-pros-phosphohistidine <-> L-Ascorbate 6-phosphate + Protein histidine in the cytosol. rxn07486 (EC 2.7.1.69), encoded by cds:CDC7B_2306 or cdb:CDBH8_2328 or cdp:CD241_2217.

Zeatin biosynthesis
- DMAPP + tRNA <-> tRNA containing 6-isopentenyladenosine + PPi in the cytosol. delta2-isopentenyl-diphosphate:tRNA isopentenyltransferase (EC 2.5.1.75), encoded by cdi:DIP1443.
- N6-Dimethylallyladenine + H2O + A <-> 3-Methylbut-2-enal + Adenine + AH2 in the cytosol. N6-dimethylallyladenine:(acceptor) oxidoreductase (EC 1.5.99.12), encoded by sno:Snov_1749.

glycerol degradation V
- Phosphoenolpyruvate + Glycerone -> Pyruvate + Glycerone-phosphate in the cytosol. Phosphoenolpyruvate:glycerone phosphotransferase (EC 2.7.1.121), encoded by cpeg:CPELA_10950 or rjg:CCGE525_31900.

Styrene degradation
- Acrylamide + H2O -> Acrylate + NH3 in the cytosol. Acrylamidase (EC 3.5.1.4), encoded by lagg:B0E33_10030 or cmd:B841_12100.

Synthesis and degradation of ketone bodies
- (R)-3-Hydroxybutanoate + NAD <-> Acetoacetate + NADH + H+ in the cytosol. 3-Hydroxybutanoate:Nad+ Oxidoreductase, Glyoxysome (EC 1.1.1.30), encoded by god:GKZ92_20490.

Penicillin and cephalosporin biosynthesis
- Penam + H2O <-> 6-Aminopenicillanate + Carboxylic acid in the cytosol. Penicillin amidohydrolase (EC 3.5.1.11), encoded by psuu:Psuf_084930.
- H2O + Penam <-> Penicilloic acid + H+ in the cytosol. Penicillin hydrolase (EC 3.5.2.6), encoded by rca:Rcas_0624.

Cutin, suberine and wax biosynthesis
- Long-chain acyl-CoA + 2 NADPH + 2 H+ <-> 1-Alcohol + 2 NADP + CoA in the cytosol. long-chain-primary-alcohol:NADP+ oxidoreductase (CoA-acylating) (EC 1.2.1.-), encoded by rxy:Rxyl_2112 or rub:GBA63_13880.

Caprolactam degradation
- 2-Oxepanone + H2O -> 6-Hydroxyhexanoate + H+ in the cytosol. epsilon-Caprolactone lactonohydrolase (EC 3.1.1.-, 3.1.1.17), encoded by lmoi:VV02_16325.

Chlorocyclohexane and chlorobenzene degradation
- Chloroacetic acid + H2O <-> Cl- + H+ + Glycolate in the cytosol. Chloroacetic acid halidohydrolase (EC 3.8.1.2, 3.8.1.3), encoded by sbh:SBI_04223.

Naphthalene degradation
- (2-Naphthyl)methanol + NAD <-> 2-Naphthaldehyde + NADH + H+ in the cytosol. Alcohol:Nad+ Oxidoreductase (EC 1.1.1.1), encoded by cde:CDHC02_2010 or nzo:SAMEA4504057_0298.
- 1-Naphthalenemethanol + NAD <-> 1-Naphthaldehyde + NADH + H+ in the cytosol. 1-Hydroxymethylnaphthalene:Nad+ Oxidoreductase (EC 1.1.1.1), encoded by cde:CDHC02_2010 or nzo:SAMEA4504057_0298.

hydrogen oxidation II (aerobic, NAD)
- NAD + H2 <-> NADH + H+ in the cytosol. Hydrogen:NAD+ oxidoreductase (EC 1.12.1.2, 1.12.1.5), encoded by cds:CDC7B_0631.

Linoleic acid metabolism
- Linoleate + O2 + AH2 <-> Gamolenic acid + 2 H2O + A in the cytosol. Linoleoyl-CoA,hydrogen-donor:oxygen oxidoreductase (EC 1.14.19.3), encoded by ome:OLMES_1114.

Sphingolipid metabolism
- Sulfatide + H2O <-> Sulfate + H+ + Cerebroside in the cytosol. Sulfatide sulfohydrolase (EC 3.1.6.1, 3.1.6.8), encoded by vir:X953_15095.
- Cerebroside + 5-acetamido-3,5-dideoxy-D-glycero-beta-D-galacto-non-2-ulopyranosonate <-> GM4 + H2O in the cytosol. Acylneuraminyl hydrolase (EC 3.2.1.18), encoded by cde:CDHC02_0488 or cdi:DIP0330.

citrate lyase activation
- Dephospho-CoA + ATP <-> 2'-(5''-triphosphoribosyl)-3'-dephospho-CoA + Adenine in the cytosol. Atp:3'-Dephospho-Coa 5-Triphosphoribosyltransferase (EC 2.4.2.52, 2.7.8.25), encoded by auh:AWM75_07060.

Nitrotoluene degradation
- 2,4-Diamino-6-nitrotoluene <-> 2,4-Diamino-6-hydroxylaminotoluene in the cytosol. rxn07824 (EC 1.12.99.6, 1.2.7.1, 1.2.99.2), encoded by cdi:DIP0672 or cdi:DIP0673.

superpathway of seleno-compound metabolism
- O-Acetyl-L-serine + Selenide <-> Acetate + Selenocysteine in the cytosol. O3-Acetyl-L-serine acetate-lyase (adding hydrogen sulfide) (EC 2.5.1.47), encoded by cds:CDC7B_1849.

L-idonate degradation
- L-Idonate + NADP <-> 5-Dehydrogluconate + NADPH + H+ in the cytosol. L-Idonate:NADP oxidoreductase (EC 1.1.1.128, 1.1.1.264), encoded by cdw:CDPW8_0271.

D-Alanine metabolism
- L-Alanine <-> D-Alanine in the cytosol. ALAR (EC 5.1.1.1), encoded by rrs:RoseRS_2559 or cds:CDC7B_0523 or caz:CARG_08065.
- ATP + 2 D-Alanine -> ADP + Phosphate + H+ + Ala-Ala in the cytosol. ALAALAr (EC 6.3.2.4), encoded by cdi:DIP1131.

Lipoic acid metabolism
- Apoprotein + Lipoyl-ACP <-> H+ + ACP + Protein N6-(lipoyl)lysine in the cytosol. lipoyl-[acp]:protein N6-lipoyltransferase (EC 2.3.1.181), encoded by cdw:CDPW8_1629.
- Apoprotein + Octanoyl-ACP <-> Protein N6-(octanoyl)lysine + H+ + ACP in the cytosol. octanoyl-[acp]:protein N6-octanoyltransferase (EC 2.3.1.181), encoded by cdw:CDPW8_1629.

Ether lipid metabolism
- Plasmenylethanolamine + H2O <-> Aminoethanol + 2-Acyl-1-(1-alkenyl)-sn-glycero-3-phosphate + H+ in the cytosol. R07385 (EC 3.1.4.4), encoded by jaj:EKL02_12380.

Butirosin and neomycin biosynthesis
- NAD + FMNH2 <-> NADH + FMN + H+ in the cytosol. FMNH2:NAD+ oxidoreductase (EC 1.5.1.-, 1.5.1.29, 1.5.1.39), encoded by lga:LGAS_1750 or cus:CulFRC11_0113.
- NADPH + FMN + H+ <-> NADP + FMNH2 in the cytosol. FMN reductase (EC 1.5.1.-, 1.5.1.29, 1.5.1.38), encoded by cus:CulFRC11_0113 or cdb:CDBH8_1431 or cdp:CD241_0219.

Geraniol degradation
- (2E)-5-Methylhexa-2,4-dienoyl-CoA + H2O <-> 3-Hydroxy-5-methylhex-4-enoyl-CoA in the cytosol. 3-hydroxy-5-methylhex-4-enoyl-CoA hydro-lyase (EC 4.2.1.-, 4.2.1.17), encoded by cdz:CD31A_0823 or cdp:CD241_0797.

beta-Alanine metabolism
- 3-Hydroxypropanoyl-CoA <-> Acrylyl-CoA + H2O in the cytosol. 3-Hydroxypropionyl-CoA hydro-lyase (EC 4.2.1.116, 4.2.1.17), encoded by cdz:CD31A_0823 or dex:HWD60_13890 or cdp:CD241_0797.
- beta-Alanine + Pantoate + ATP -> PAN + PPi + AMP + 2 H+ in the cytosol. Pantoate:Beta-Alanine Ligase (Amp-Forming) (EC 6.3.2.1), encoded by cdr:CDHC03_2245 or cdd:CDCE8392_1876.

unsaturated, even numbered fatty acid beta-oxidation
- 3-Hydroxybutanoyl-CoA <-> H2O + Crotonyl-CoA in the cytosol. Atech2 (EC 4.2.1.119, 4.2.1.17, 4.2.1.55), encoded by cdz:CD31A_0823 or dex:HWD60_13890 or cdp:CD241_0797.

Biosynthesis of type II polyketide products
- Plicamycin -> 4'-keto-mithramycin + 2 H+ in the cytosol. R09354, encoded by ag:CAK50787.

enterobacterial common antigen biosynthesis
- UDP-N-acetylglucosamine + Undecaprenylphosphate <-> Undecaprenyl diphospho N-acetyl-glucosamine + UMP in the cytosol. Udp-N-Acetyl-D-Glucosamine:Undecaprenyl-Phosphate N-Acetyl-D-Glucosamine Phosphotransferase (EC 2.7.8.33), encoded by cdr:CDHC03_0947.

N-Glycan biosynthesis
- GDP-mannose + Dolichyl phosphate + H+ <-> Dolichyl phosphate D-mannose + GDP in the cytosol. GDPmannose:dolichyl-phosphate O-beta-D-mannosyltransferase (EC 2.4.1.83), encoded by dfo:Dform_01114 or cdp:CD241_1157 or chq:AQ619_17110 or hals:D7D81_14135.

Toluene degradation
- Toluol + NADPH + O2 + H+ -> o-Cresol + H2O + NADP in the cytosol. Toluene,NADPH:oxogen oxidoreductase (2-hydroxylating) (EC 1.14.13.7), encoded by metp:C1M51_06275.
- NADPH + O2 + H+ + o-Cresol -> 3-Methylcatechol + H2O + NADP in the cytosol. o-Cresol,NADPH:oxogen oxidoreductase (2-hydroxylating) (EC 1.14.13.7), encoded by metp:C1M51_06275.

Carbon fixation pathways in prokaryotes
- NADP + Propionyl-CoA <-> NADPH + H+ + Acrylyl-CoA in the cytosol. Propanoyl-Coa:Nadp+ 2-Oxidoreductase, Nucleus (EC 1.3.1.-, 1.3.1.84), encoded by cde:CDHC02_1739.

Glycosphingolipid biosynthesis - ganglio series
- GM2 + H2O <-> N-Acetyl-beta-D-galactosamine + GM3 in the cytosol. N-Acetyl-D-galactosaminyl-(N-acetylneuraminyl)-D-galactosyl-D- glucosylceramide N-acetylhexosaminohydrolase (EC 3.2.1.52), encoded by efa:EF0114.

Arachidonic acid metabolism
- 15(S)-HPETE + 2 GSH -> Oxidized glutathione + 15(S)-HETE + H2O in the cytosol. Glutathione: 15-HPETE oxidoreductase (EC 1.11.1.9), encoded by cde:CDHC02_1827.
- 5(S)-HPETE + 2 GSH -> 5-HETE + H2O + Oxidized glutathione in the cytosol. Glutathione: 5-HPETE oxidoreductase (EC 1.11.1.9), encoded by cde:CDHC02_1827.

Phosphonate and phosphinate metabolism
- Demethylphosphinothricin + Acetyl-CoA <-> N-Adpt + CoA + H+ in the cytosol. acetyl-CoA:demethylphosphinothricin N-acetyltransferase (EC 2.3.1.-, 2.3.1.183), encoded by sgs:AVL59_43885.

Tetracycline biosynthesis
- 4-Dedimethyl-6-dehydro-anhydrotetracycline -> 4-Dedimethylamino-4-oxo-anhydrotetracycline in the cytosol. R09197, encoded by ag:AAZ78340.

fatty acid beta-oxidation II (peroxisome)
- Hexanoyl-CoA + O2 -> H2O2 + (2E)-Hexenoyl-CoA in the cytosol. Acyl-Coa Oxidase (EC 1.3.3.6), encoded by fnu:FN1424.

Steroid degradation
- 1,4-Androstadiene-3,17-dione + NADH + O2 + H+ -> 9alpha-Hydroxyandrosta-1,4-diene-3,17-dione + H2O + NAD in the cytosol. Androsta-1,4-Diene-3,17-Dione,Nadh:Oxygen Oxidoreductase (9Alpha-Hydroxylating) (EC 1.14.13.142), encoded by rrt:4535765_04385.

Phenylpropanoid biosynthesis
- beta-D-Glucosyl-2-coumarinate + H2O <-> 2-Coumarinate + beta-D-Glucose in the cytosol. Beta-D-Glucosyl-2-Coumarinate Glucohydrolase (EC 3.2.1.21), encoded by mfol:DXT68_14260.
- 5-Hydroxyferuloyl-CoA + S-Adenosyl-L-methionine <-> Sinapoyl-CoA + S-Adenosyl-homocysteine + H+ in the cytosol. S-Adenosyl-L-Methionine:Caffeoyl-Coa 3-O-Methyltransferase (EC 2.1.1.104), encoded by mhd:Marky_1547.

Steroid hormone biosynthesis
- Estrone 3-sulfate + H2O -> Estrone + Sulfate + H+ in the cytosol. Estrone 3-sulfate sulfohydrolase (EC 3.1.6.1, 3.1.6.2), encoded by vir:X953_15095.

reactive oxygen species degradation
- 2 H2O -> H2O2 + 2 GSH in the cytosol. rxn48170_c (EC 1.11.1.9), no gene assigned.

indolmycin biosynthesis
- Pyruvate + L-Tryptophan -> L-Alanine in the cytosol. rxn46162_c (EC 2.6.1.99), no gene assigned.

L-proline biosynthesis II (from arginine)
- H2O + 2 H+ + Citrulline <-> CO2 + NH3 + Ornithine in the cytosol. L-Citrulline N5-carbamoyldihydrolase (EC 3.5.1.20), no gene assigned.

L-lysine biosynthesis I
- Pyruvate + L-Aspartate4-semialdehyde -> Dihydrodipicolinate + 2 H2O + H+ in the cytosol. L-Aspartate-4-Semialdehyde Hydro-Lyase (Adding Pyruvate And Cyclizing) (EC 4.2.1.52), no gene assigned.

muropeptide degradation
- L-alanine-D-glutamate <-> L-alanine-L-glutamate in the cytosol. L-alanyl-gamma-glutamate epimerase (EC 5.1.1.-, 5.1.1.20), no gene assigned.
- H2O + L-alanine-L-glutamate <-> L-Glutamate + L-Alanine in the cytosol. L-alanyl-gamma-L-glutamate peptidase (EC 3.4.13.18), no gene assigned.

superpathway of phospholipid biosynthesis I (bacteria)
- CTP + (2R)-2,3-bis(octadecanoyloxy)propyl phosphate <-> CDP-1,2-dioctadecanoylglycerol + PPi in the cytosol. Cytidine Diphosphoglyceride Pyrophosphorylase (EC 2.7.7.41), no gene assigned.

oleate biosynthesis III (cyanobacteria)
- Glycerol-3-phosphate + Stearoyl-[acyl-carrier protein] <-> ACP + 1-octadecanoyl-sn-glycerol 3-phosphate in the cytosol. glycerol-3-phosphate acyltransferase (C18:0), no gene assigned.

poly(ribitol phosphate) wall teichoic acid biosynthesis I (B. subtilis)
- UDP-N-acetyl-D-mannosamine + Undecaprenyl diphospho N-acetyl-glucosamine <-> N-Acetyl-beta-D-mannosaminyl-1,4-N-acetyl-D- glucosaminyldiphosphoundecaprenol + UDP in the cytosol. Udp-N-Acetyl-D-Mannosamine:N-Acetyl-Beta-D-Glucosaminyldiphosphoundecaprenol Beta-1,4-N-Acetylmannosaminyltransferase (EC 2.4.1.187), no gene assigned.

lovastatin biosynthesis
- 11 NADPH + S-Adenosyl-L-methionine + Acetyl-CoA + 18 H+ + 8 Malonyl-CoA -> 6 H2O + 11 NADP + 9 CoA + 8 CO2 + S-Adenosyl-homocysteine + Dihydromonacolin L in the cytosol. Acyl-Coa:Malonyl-Coa C-Acyltransferase (Decarboxylating, Oxoacyl- And Enoyl-Reducing, Thioester-Hydrolysing) (EC 2.3.1.161), no gene assigned.

peptidoglycan biosynthesis II (staphylococci)
- 2 [N-acetylglucosamine-N-acetylmuramoyl-L-alanyl-D-glutamyl-L-lysyl-(Gly5)-D-alanyl-D-alanine]2 diphospho-undecaprenyl <-> N-acetylglucosamine--N-acetylmuramoyl-(tetrapeptide) diphospho-undecaprenol dimer with D,D cross-link (S. aureus) + D-Alanine in the cytosol. rxn44448_c, no gene assigned.
- 2 [N-acetylglucosamine-N-acetylmuramoyl-L-alanyl-D-glutamyl-L-lysyl-(Gly5)-D-alanyl-D-alanine]2 diphospho-undecaprenyl + 3 H2O -> N-acetylglucosamine--N-acetylmuramoyl-(tetrapeptide) diphospho-undecaprenol dimer with D,D cross-link (S. aureus) + 4 D-Alanine + Bactoprenyl diphosphate in the cytosol. RXN-11065 (EC 3.4.16.4), no gene assigned.

superpathway of coenzyme A biosynthesis III (mammals)
- ADP + H+ -> ATP + PAN in the cytosol. type III pantothenate kinase (EC 2.7.1.33), no gene assigned.

1,3-propanediol biosynthesis (engineered)
- D-Glucose [extracellular] + H+ [extracellular] <-> D-Glucose [cytosol] + H+ [cytosol]. D-glucose transport in via proton symport, no gene assigned.